Iron uptake and metabolism in an organism or community that the file does not name
Subsystem of SRR9205623.asm1 (Gibbons-Lab/2021_microbiome_course_data), a genome-scale metabolic model of an organism or community that the file does not name. It holds 6 reactions and 4 genes.
The model file names no subsystems; reactions are grouped by the subsystem or pathway that their identifiers have in BiGG, VMH, KEGG or MetaCyc, so a group may be only a fragment of its pathway.

1. Iron transport from ferric dicitrate via ABC system  periplasm
   ATP [cytosol] + Fe(III)dicitrate [periplasm] + H2O [cytosol] → ADP [cytosol] + Fe(III)dicitrate [cytosol] + H+ [cytosol] + Phosphate [cytosol]
   Genes: k141_65_56 or (k141_56_111 and k141_56_112)

2. Ferric dicitrate chelation
   2 Citrate + Iron (Fe3+) ⇌ Fe(III)dicitrate  (cytosol)
   Genes: none (spontaneous)

3. Ferrypioverdine  Pputida specific  Ton dependent transport
   Ferrypyoverdine P putida KT2440 specific [extracellular space] + H+ [periplasm] → Ferrypyoverdine P putida KT2440 specific [periplasm] + H+ [cytosol]

4. Ferrypyoverdine  dissociation reduction  Pputida specific
   2 Ferrypyoverdine P putida KT2440 specific + Reduced pyrroloquinoline-quinone ⇌ 2 Fe2+ + 2 H+ + Pyrroloquinoline-quinone + 2 Pyoverdine P putida specific  (periplasm)

5. Pyoverdine export system
   ATP [cytosol] + H2O [cytosol] + Pyoverdine P putida specific [periplasm] → ADP [cytosol] + H+ [cytosol] + Phosphate [cytosol] + Pyoverdine P putida specific [extracellular space]
   Genes: k141_26_130

6. Ferripyoverdine complex formation  P putida KT2440 specific
   Iron (Fe3+) + Pyoverdine P putida specific ⇌ Ferrypyoverdine P putida KT2440 specific  (extracellular space)
   Genes: none (spontaneous)